AGORA2 Bacteroides nov ERR1022456: Pyruvate metabolism
Organism: Bacteroides nov ERR1022456
12 reactions and 11 genes.

1. acetate kinase, EC 2.7.2.1
   Acetate + ATP ⇌ Acetyl phosphate + ADP  (cytosol)
   Genes: ERR1022456.contigs.RAST.CDS.1324

2. phosphotransacetylase, EC 2.3.1.8
   Acetyl-CoA + phosphate ⇌ Acetyl phosphate + CoA  (cytosol)
   Genes: ERR1022456.contigs.RAST.CDS.1323

3. alcohol dehydrogenase (butanol), EC 1.1.1.-
   butanol + NAD+ ⇌ Butanal + H+ + NADH  (cytosol)
   Genes: ERR1022456.contigs.RAST.CDS.2674 and unknown gene

4. D-Lactate dehydrogenase irreversible, EC 1.1.2.4, 1.1.2.5
   2 Ferricytochrome c + D-lactate → 2 Ferrocytochrome C + 2 H+ + Pyruvate  (cytosol)
   Genes: ERR1022456.contigs.RAST.CDS.1816

5. D-Lactate Dehydrogenase, EC 1.1.1.28
   D-lactate + NAD+ ⇌ H+ + NADH + Pyruvate  (cytosol)
   Genes: ERR1022456.contigs.RAST.CDS.1816

6. pyruvate formate lyase, EC 2.3.1.54
   CoA + Pyruvate → Acetyl-CoA + Formate  (cytosol)
   Genes: ERR1022456.contigs.RAST.CDS.1840 or ERR1022456.contigs.RAST.CDS.1841

7. Acetyl-CoA:carbon-dioxide ligase (ADP-forming), EC 6.4.1.2
   Acetyl-CoA + Carboxybiotin-carboxyl-carrier protein → Holocarboxylase (biotin covalent bound to Lys residue of apoC) + Malonyl-CoA  (cytosol)
   Genes: ERR1022456.contigs.RAST.CDS.327 and ERR1022456.contigs.RAST.CDS.327

8. Pyruvate-flavodoxin oxidoreductase (EC 1.2.7.-), EC 1.2.7.1
   Acetyl-CoA + CO2 + Reduced ferredoxin ⇌ CoA + Oxidized ferredoxin + H+ + Pyruvate  (cytosol)
   Genes: ERR1022456.contigs.RAST.CDS.2435

9. D-lactate dehydrogenase, EC 1.1.2.4
   D-lactate + Ubiquinone-8 → Pyruvate + Ubiquinol-8  (cytosol)
   Genes: ERR1022456.contigs.RAST.CDS.1816

10. Malic Enzyme (NADP), EC 1.1.1.40
   L-malate + NADP+ → CO2 + NADPH + Pyruvate  (cytosol)
   Genes: ERR1022456.contigs.RAST.CDS.3725

11. Methylglyoxal Synthase, EC 4.2.3.3
   Dihydroxyacetone phosphate → methylglyoxal + phosphate  (cytosol)
   Genes: ERR1022456.contigs.RAST.CDS.3887

12. Lactoylglutathione Lyase, EC 4.4.1.5
   Reduced glutathione + methylglyoxal → (R)-S-lactoylglutathionate(1-)  (cytosol)
   Genes: ERR1022456.contigs.RAST.CDS.1820